One subsystem of metaCycRxns (SysBioChalmers/RAVEN), a genome-scale metabolic model of an organism or community that the file does not name: 4 reactions.

1. (S)-Reticuline:oxygen oxidoreductase (methylene-bridge-forming), EC 1.21.3.3
   O2 + (+)-Reticuline -> H2O2 + H+ + (S)-Scoulerine

2. (S)-scoulerine, NADPH:oxygen oxidoreductase, EC 1.14.19.65
   O2 + Red-NADPH-Hemoprotein-Reductases + (S)-Scoulerine -> Flavin + (S)-Cheilanthifoline + 2 H2O

3. (S)-cheilanthifoline, NADPH:oxygen oxidoreductase, EC 1.14.19.64
   O2 + Red-NADPH-Hemoprotein-Reductases + (S)-Cheilanthifoline -> Flavin + Stylopine + 2 H2O

4. RXN-20166, EC 1.3.3.8
   2 O2 + H+ + Stylopine -> Coptisine + 2 H2O2
   Evidence: PMID 29915609

Subsystem: coptisine biosynthesis